Synthesis and degradation of ketone bodies in Chromobacterium violaceum (strain ATCC 12472 / DSM 30191 / JCM 1249 / NBRC 12614 / NCIMB 9131 / NCTC 9757)
Subsystem of Path2Models BMID000000140220, a genome-scale metabolic model of Chromobacterium violaceum (strain ATCC 12472 / DSM 30191 / JCM 1249 / NBRC 12614 / NCIMB 9131 / NCTC 9757). It holds 4 reactions and 7 genes.
The model assigns no subsystems; reactions are grouped by the KEGG pathway of their KEGG reaction, so a group may be only a fragment of its pathway. Arrows are two-way because the pipeline did not curate directions.

1. Acetyl-CoA:acetyl-CoA C-acetyltransferase (MNXR341_i), EC 2.3.1.16, 2.3.1.9
   CoA + acetoacetyl-CoA(4-) <=> 2 acetyl-CoA(4-)  (intracellular)
   Genes: CV_RS10205 [CV_2088] or CV_RS13660 [CV_2790]
   KEGG R00238

2. (S)-3-hydroxy-3-methylglutaryl-CoA acetoacetate-lyase (acetyl-CoA-forming) (MNXR2984_i), EC 4.1.3.4
   acetoacetate + acetyl-CoA(4-) <=> (3S)-3-hydroxy-3-methylglutaryl-CoA(5-)  (intracellular)
   Genes: CV_RS08615 [CV_1759] or MetaCyc_GHUD_1808_MONOMER
   KEGG R01360

3. (R)-3-Hydroxybutanoate:NAD+ oxidoreductase (MNXR943_i), EC 1.1.1.30
   (R)-3-hydroxybutanoate + NAD(+) <=> H(+) + NADH(2-) + acetoacetate  (intracellular)
   Genes: CV_RS03370 [CV_0695] or MetaCyc_GHUD_706_MONOMER
   KEGG R01361

4. Acetoacetate carboxy-lyase (acetone-forming) (MNXR472_i), EC 4.1.1.4
   H(+) + acetoacetate <=> CO(2) + acetone  (intracellular)
   Genes: CV_RS17350 [CV_3520]
   KEGG R01366

Genes: CV_RS10205, CV_RS13660, CV_RS08615, MetaCyc_GHUD_1808_MONOMER, CV_RS17350, CV_RS03370, MetaCyc_GHUD_706_MONOMER